A KEGG organism pathway
Organism: Novosphingobium decolorationis (Prokaryotes > Bacteria > Alphaproteobacteria > Novosphingobium)
Genes are placed on KEGG's reference pathway by orthology. The organism may not use every step.
Only part of this genome's gene assignments is listed here. (part 5 of 8)

Reaction sequence 79 (genes listed for only part of it)
2) (Z)-3-Ureidoacrylate peracid <=> (Z)-3-Peroxyaminoacrylate. (Z)-3-Ureidoacrylate peracid + H2O <=> (Z)-3-Peroxyaminoacrylate + Carbamate (R09947, EC 3.5.1.110). Catalysed by ureidoacrylate peracid hydrolase: HT578_04680, rutB (HT578_19525).
3) (Z)-3-Peroxyaminoacrylate <=> Aminoacrylate (R09982). Catalysed by aminoacrylate peracid reductase: rutC (HT578_19530).
4) Aminoacrylate <=> 3-Oxopropanoate. Aminoacrylate + H2O <=> 3-Oxopropanoate + Ammonia (R09983, EC 3.5.1.-). Catalysed by aminoacrylate hydrolase: rutD (HT578_19535).
5) 3-Oxopropanoate <=> 3-Hydroxypropanoate. Reaction R09289.

Reaction sequence 80
1) Chorismate <=> Prephenate. Reaction R01715 (HT578_20475), as in step 1 of reaction sequence 45.
2) Prephenate <=> 3-(4-Hydroxyphenyl)pyruvate. Prephenate + NAD+ <=> 3-(4-Hydroxyphenyl)pyruvate + CO2 + NADH + H+ (R01728, EC 1.3.1.12). Catalysed by cyclohexadieny/prephenate dehydrogenase: HT578_17475.
3) 3-(4-Hydroxyphenyl)pyruvate <=> L-Tyrosine. L-Tyrosine + 2-Oxoglutarate <=> 3-(4-Hydroxyphenyl)pyruvate + L-Glutamate (R00734, EC 2.6.1.1, 2.6.1.57, 2.6.1.9). Catalysed by aspartate aminotransferase: HT578_15840; histidinol-phosphate aminotransferase: HT578_00640, HT578_17480; aromatic-amino-acid transaminase: HT578_05365, HT578_17225.

Reaction sequence 81 (genes listed for only part of it)
1) L-Methionine <=> S-Adenosyl-L-methionine. Orthophosphate + Diphosphate + S-Adenosyl-L-methionine <=> ATP + L-Methionine + H2O (R00177, EC 2.5.1.6). Catalysed by S-adenosylmethionine synthetase: HT578_15215.
2) S-Adenosyl-L-methionine <=> S-Adenosyl-L-homocysteine. S-Adenosyl-L-methionine + DNA cytosine <=> S-Adenosyl-L-homocysteine + 5-Methylcytosine in DNA (R04858, EC 2.1.1.37). Catalysed by DNA (cytosine-5)-methyltransferase 1: HT578_11965.
3) S-Adenosyl-L-homocysteine <=> L-Homocysteine. S-Adenosyl-L-homocysteine + H2O <=> Adenosine + L-Homocysteine (R00192, EC 3.13.2.1). Catalysed by adenosylhomocysteinase: HT578_04210.
4) L-Serine + L-Homocysteine <=> L-Cystathionine. Reaction R01290.

Reaction sequence 82 (genes listed for only part of it)
1) Tetrahydrofolate <=> 5,10-Methylenetetrahydrofolate. Reaction R00945 (HT578_01130), as in step 1 of reaction sequence 69.
2) 5,10-Methylenetetrahydrofolate <=> 5,10-Methenyltetrahydrofolate. 5,10-Methylenetetrahydrofolate + NADP+ <=> 5,10-Methenyltetrahydrofolate + NADPH (R01220, EC 1.5.1.5). Catalysed by methylenetetrahydrofolate dehydrogenase (NADP+) / methenyltetrahydrofolate cyclohydrolase: HT578_07790, folD (HT578_16690).
3) 5,10-Methenyltetrahydrofolate <=> 10-Formyltetrahydrofolate. 5,10-Methenyltetrahydrofolate + H2O <=> 10-Formyltetrahydrofolate + H+ (R01655, EC 3.5.4.9). Catalysed by methylenetetrahydrofolate dehydrogenase (NADP+) / methenyltetrahydrofolate cyclohydrolase: HT578_07790, folD.
4) 10-Formyltetrahydrofolate <=> Tetrahydrofolate. Reaction R00943.

Reaction sequence 83 (genes listed for only part of it)
1) L-Tyrosine <=> 3-(4-Hydroxyphenyl)pyruvate. Reaction R00734 (HT578_15840, HT578_00640, HT578_17480, HT578_05365, HT578_17225), as in step 3 of reaction sequence 80.
2) 3-(4-Hydroxyphenyl)pyruvate <=> Homogentisate. 3-(4-Hydroxyphenyl)pyruvate + Oxygen <=> Homogentisate + CO2 (R02521, EC 1.13.11.27). Catalysed by 4-hydroxyphenylpyruvate dioxygenase: hppD (HT578_07895).
3) Homogentisate <=> 4-Maleylacetoacetate. Reaction R02519.
4) 4-Maleylacetoacetate <=> 4-Fumarylacetoacetate. Reaction R03181.
5) 4-Fumarylacetoacetate <=> Acetoacetate + Fumarate. Acetoacetate + Fumarate <=> 4-Fumarylacetoacetate + H2O (R01364, EC 3.7.1.2). Catalysed by fumarylacetoacetase: fahA (HT578_19075).

Reaction sequence 84 (genes listed for only part of it)
1) Pyruvate <=> (R)-2-Methylmalate. Reaction R07399.
2) (R)-2-Methylmalate <=> 2-Methylmaleate. (R)-2-Methylmalate <=> 2-Methylmaleate + H2O (R03896, EC 4.2.1.35). Catalysed by 3-isopropylmalate/(R)-2-methylmalate dehydratase large subunit: HT578_02100, leuC; 3-isopropylmalate/(R)-2-methylmalate dehydratase small subunit: leuD.
3) 2-Methylmaleate <=> D-erythro-3-Methylmalate. 2-Methylmaleate + H2O <=> D-erythro-3-Methylmalate (R03898, EC 4.2.1.35). Catalysed by 3-isopropylmalate/(R)-2-methylmalate dehydratase large subunit: HT578_02100, leuC; 3-isopropylmalate/(R)-2-methylmalate dehydratase small subunit: leuD.
4) D-erythro-3-Methylmalate <=> 2-Oxobutanoate. 2-Oxobutanoate + CO2 + NADH + H+ <=> D-erythro-3-Methylmalate + NAD+ (R00994, EC 1.1.1.85). Catalysed by 3-isopropylmalate dehydrogenase: leuB.

Reaction sequence 85
1) Phthalate <=> cis-4,5-Dihydroxycyclohexa-1(6),2-diene-1,2-dicarboxylate. Phthalate + Oxygen + NADH + H+ <=> cis-4,5-Dihydroxycyclohexa-1(6),2-diene-1,2-dicarboxylate + NAD+ (R03630, EC 1.14.12.7). Catalysed by phthalate 4,5-dioxygenase: HT578_08880.
2) cis-4,5-Dihydroxycyclohexa-1(6),2-diene-1,2-dicarboxylate <=> 4,5-Dihydroxyphthalate. cis-4,5-Dihydroxycyclohexa-1(6),2-diene-1,2-dicarboxylate + NAD+ <=> 4,5-Dihydroxyphthalate + NADH + H+ (R05275, EC 1.3.1.64). Catalysed by phthalate 4,5-cis-dihydrodiol dehydrogenase: HT578_08885.
3) 4,5-Dihydroxyphthalate <=> 3,4-Dihydroxybenzoate. 4,5-Dihydroxyphthalate <=> 3,4-Dihydroxybenzoate + CO2 (R01635, EC 4.1.1.55). Catalysed by 4,5-dihydroxyphthalate decarboxylase: HT578_08890.

Reaction sequence 86 (genes listed for only part of it)
1) L-Arginine <=> N2-Succinyl-L-arginine. Succinyl-CoA + L-Arginine <=> CoA + N2-Succinyl-L-arginine (R00832, EC 2.3.1.109). Catalysed by arginine N-succinyltransferase: HT578_18695.
2) N2-Succinyl-L-arginine <=> N2-Succinyl-L-ornithine. N2-Succinyl-L-arginine + 2 H2O <=> N2-Succinyl-L-ornithine + CO2 + 2 Ammonia (R04189, EC 3.5.3.23). Catalysed by succinylarginine dihydrolase: HT578_18690.
3) N2-Succinyl-L-ornithine <=> N-Succinyl-L-glutamate 5-semialdehyde. Reaction R04217.
4) N-Succinyl-L-glutamate 5-semialdehyde <=> N-Succinyl-L-glutamate. N-Succinyl-L-glutamate 5-semialdehyde + NAD+ + H2O <=> N-Succinyl-L-glutamate + NADH + H+ (R05049, EC 1.2.1.71). Catalysed by succinylglutamic semialdehyde dehydrogenase: astD (HT578_08760), HT578_11660.
5) N-Succinyl-L-glutamate <=> L-Glutamate. Reaction R00411.

Reaction sequence 87 (genes listed for only part of it)
1) Hydroxyproline <=> cis-4-Hydroxy-D-proline (R03296, EC 5.1.1.8). Catalysed by 4-hydroxyproline epimerase: HT578_09470.
2) cis-4-Hydroxy-D-proline <=> 1-Pyrroline-4-hydroxy-2-carboxylate. Reaction R11428.
3) 1-Pyrroline-4-hydroxy-2-carboxylate <=> 2,5-Dioxopentanoate. 1-Pyrroline-4-hydroxy-2-carboxylate + H2O <=> 2,5-Dioxopentanoate + Ammonia (R02280, EC 3.5.4.22). Catalysed by 1-pyrroline-4-hydroxy-2-carboxylate deaminase: HT578_09475.
4) 2,5-Dioxopentanoate <=> 2-Oxoglutarate. 2,5-Dioxopentanoate + NADP+ + H2O <=> 2-Oxoglutarate + NADPH + H+ (R00264, EC 1.2.1.26, 1.2.1.3). Catalysed by aldehyde dehydrogenase (NAD+): HT578_07475, HT578_09115; 2,5-dioxopentanoate dehydrogenase: HT578_07040.

Reaction sequence 88 (genes listed for only part of it)
1) 5-(2-Hydroxyethyl)-4-methylthiazole <=> 4-Methyl-5-(2-phosphooxyethyl)thiazole. Reaction R04448.
2) New starting compound: 4-Amino-5-hydroxymethyl-2-methylpyrimidine <=> 4-Amino-2-methyl-5-(phosphooxymethyl)pyrimidine. ATP + 4-Amino-5-hydroxymethyl-2-methylpyrimidine <=> ADP + 4-Amino-2-methyl-5-(phosphooxymethyl)pyrimidine (R03471, EC 2.7.1.49). Catalysed by hydroxymethylpyrimidine/phosphomethylpyrimidine kinase: thiD.
3) 4-Amino-2-methyl-5-(phosphooxymethyl)pyrimidine <=> 4-Amino-5-hydroxymethyl-2-methylpyrimidine diphosphate. Reaction R04509 (thiD), as in step 7 of reaction sequence 73.
4) 4-Amino-5-hydroxymethyl-2-methylpyrimidine diphosphate + 4-Methyl-5-(2-phosphooxyethyl)thiazole <=> Thiamin monophosphate. 4-Amino-5-hydroxymethyl-2-methylpyrimidine diphosphate + 4-Methyl-5-(2-phosphooxyethyl)thiazole <=> Diphosphate + Thiamin monophosphate (R03223, EC 2.5.1.3). Catalysed by thiamine-phosphate pyrophosphorylase: thiE, HT578_15925.

Reaction sequence 89 (genes listed for only part of it)
1) 1,6-Anhydro-N-acetyl-beta-muramate <=> N-Acetylmuramic acid 6-phosphate. ATP + 1,6-Anhydro-N-acetyl-beta-muramate + H2O <=> ADP + N-Acetylmuramic acid 6-phosphate (R12755, EC 2.7.1.170). Catalysed by anhydro-N-acetylmuramic acid kinase: HT578_01760.
2) N-Acetylmuramic acid 6-phosphate <=> N-Acetylmuramate. Reaction R11785.
3) N-Acetylmuramate <=> N-Acetylmuramic acid alpha-1-phosphate. N-Acetylmuramate + ATP <=> N-Acetylmuramic acid alpha-1-phosphate + ADP (R11024, EC 2.7.1.221). Catalysed by N-acetylmuramate 1-kinase: HT578_04195.
4) N-Acetylmuramic acid alpha-1-phosphate <=> UDP-N-acetylmuramate. N-Acetylmuramic acid alpha-1-phosphate + UTP <=> UDP-N-acetylmuramate + Diphosphate (R11025, EC 2.7.7.99). Catalysed by N-acetyl-alpha-D-muramate 1-phosphate uridylyltransferase: HT578_04190.

Reaction sequence 90 (genes listed for only part of it)
1) Dimethylallyl diphosphate + Isopentenyl diphosphate <=> Geranyl diphosphate. Dimethylallyl diphosphate + Isopentenyl diphosphate <=> Diphosphate + Geranyl diphosphate (R01658, EC 2.5.1.1). Catalysed by farnesyl diphosphate synthase: HT578_01035.
2) Geranyl diphosphate + Isopentenyl diphosphate <=> trans,trans-Farnesyl diphosphate. Geranyl diphosphate + Isopentenyl diphosphate <=> Diphosphate + trans,trans-Farnesyl diphosphate (R02003, EC 2.5.1.10). Catalysed by farnesyl diphosphate synthase: HT578_01035.
3) trans,trans-Farnesyl diphosphate + Isopentenyl diphosphate <=> Geranylgeranyl diphosphate. Reaction R02061.

Reaction sequence 91 (genes listed for only part of it)
1) D-Galactose <=> alpha-D-Galactose (R10619, EC 5.1.3.3). Catalysed by aldose 1-epimerase: HT578_07055, HT578_16910.
2) alpha-D-Galactose <=> alpha-D-Galactose 1-phosphate. Reaction R01092.
3) alpha-D-Galactose 1-phosphate + UDP-glucose <=> UDP-alpha-D-galactose + D-Glucose 1-phosphate. Reaction R00955.
4) UDP-alpha-D-galactose <=> UDP-glucose. UDP-glucose <=> UDP-alpha-D-galactose (R00291, EC 5.1.3.2). Catalysed by UDP-glucose 4-epimerase: HT578_08370, galE (HT578_08420).

Reaction sequence 92 (genes listed for only part of it)
1) D-Glucose 1-phosphate <=> CDP-glucose. CTP + D-Glucose 1-phosphate <=> Diphosphate + CDP-glucose (R00956, EC 2.7.7.33). Catalysed by glucose-1-phosphate cytidylyltransferase: rfbF (HT578_04925).
2) CDP-glucose <=> CDP-4-dehydro-6-deoxy-D-glucose. CDP-glucose <=> CDP-4-dehydro-6-deoxy-D-glucose + H2O (R02426, EC 4.2.1.45). Catalysed by CDP-glucose 4,6-dehydratase: rfbG (HT578_04930).
3) CDP-4-dehydro-6-deoxy-D-glucose <=> CDP-4-dehydro-3,6-dideoxy-D-glucose. Reaction R03391 or R03392.
4) CDP-4-dehydro-3,6-dideoxy-D-glucose <=> CDP-abequose. Reaction R08711.

Reaction sequence 93 (genes listed for only part of it)
1) Lycopene <=> delta-Carotene. Reaction R06963.
2) delta-Carotene <=> alpha-Carotene (R06962, EC 5.5.1.19). Catalysed by lycopene beta-cyclase: crtY.
3) alpha-Carotene <=> Zeinoxanthin. alpha-Carotene + 2 Reduced ferredoxin + H+ + Oxygen <=> Zeinoxanthin + 2 Oxidized ferredoxin + H2O (R07530, EC 1.14.15.24). Catalysed by beta-carotene 3-hydroxylase: HT578_10750.
4) Zeinoxanthin <=> Lutein. Reaction R07531.

Further reactions
  (25R)-3alpha,7alpha,12alpha-Trihydroxy-5beta-cholestan-26-oyl-CoA <=> (25S)-3alpha,7alpha,12alpha-Trihydroxy-5beta-cholestan-26-oyl-CoA (R08734, EC 5.1.99.4). Catalysed by alpha-methylacyl-CoA racemase: HT578_01890, HT578_14180.
  (25R)-3alpha,7alpha-Dihydroxy-5beta-cholestanoyl-CoA <=> (25S)-3alpha,7alpha-Dihydroxy-5beta-cholestanoyl-CoA (R08739, EC 5.1.99.4). Catalysed by alpha-methylacyl-CoA racemase: HT578_01890, HT578_14180.
  3-Hydroxypropionyl-CoA <=> Propenoyl-CoA. 3-Hydroxypropionyl-CoA <=> Propenoyl-CoA + H2O (R03045, EC 4.2.1.17). Catalysed by enoyl-CoA hydratase: HT578_19975; 3-hydroxyacyl-CoA dehydrogenase / enoyl-CoA hydratase / 3-hydroxybutyryl-CoA epimerase: HT578_01865.
  2-Hydroxymuconate <=> gamma-Oxalocrotonate (R03966, EC 5.3.2.6). Catalysed by 4-oxalocrotonate tautomerase: HT578_19585.
  2-Hydroxy-2,4-pentadienoate <=> 4-Hydroxy-2-oxopentanoate. 2-Hydroxy-2,4-pentadienoate + H2O <=> 4-Hydroxy-2-oxopentanoate (R02601, EC 4.2.1.80). Catalysed by 2-keto-4-pentenoate hydratase: HT578_14550.
  2-Hydroxy-5-methyl-cis,cis-muconate <=> 2-Oxo-5-methyl-cis-muconate (R05389, EC 5.3.2.6). Catalysed by 4-oxalocrotonate tautomerase: HT578_19585.
  3-Oxo-OPC8-CoA <=> OPC6-CoA. OPC6-CoA + Acetyl-CoA <=> CoA + 3-Oxo-OPC8-CoA (R07891, EC 2.3.1.16). Catalysed by acetyl-CoA acyltransferase: HT578_14190, HT578_17390, HT578_21410.
  3-Oxo-OPC6-CoA <=> OPC4-CoA. OPC4-CoA + Acetyl-CoA <=> CoA + 3-Oxo-OPC6-CoA (R07895, EC 2.3.1.16). Catalysed by acetyl-CoA acyltransferase: HT578_14190, HT578_17390, HT578_21410.
  3-Oxo-OPC4-CoA <=> (+)-7-Isojasmonic acid CoA. (+)-7-Isojasmonic acid CoA + Acetyl-CoA <=> CoA + 3-Oxo-OPC4-CoA (R07899, EC 2.3.1.16). Catalysed by acetyl-CoA acyltransferase: HT578_14190, HT578_17390, HT578_21410.
  2-Oxoglutarate + Acetyl-CoA <=> (R)-2-Hydroxybutane-1,2,4-tricarboxylate. Acetyl-CoA + H2O + 2-Oxoglutarate <=> (R)-2-Hydroxybutane-1,2,4-tricarboxylate + CoA (R00271, EC 2.3.3.14). Catalysed by homocitrate synthase NifV: nifV (HT578_08530).
  Acetoacetyl-CoA <=> (R)-3-Hydroxybutanoyl-CoA. (R)-3-Hydroxybutanoyl-CoA + NADP+ <=> Acetoacetyl-CoA + NADPH + H+ (R01977, EC 1.1.1.36). Catalysed by acetoacetyl-CoA reductase: phbB (HT578_12380).
  (2S)-Ethylmalonyl-CoA <=> (2R)-Ethylmalonyl-CoA (R09979, EC 5.1.99.1). Catalysed by methylmalonyl-CoA/ethylmalonyl-CoA epimerase: mce, HT578_04345.
  2-Oxoglutarate <=> L-Glutamate. L-Glutamate + NADP+ + H2O <=> 2-Oxoglutarate + Ammonia + NADPH + H+ (R00248, EC 1.4.1.13). Catalysed by glutamate synthase (NADPH) large chain: gltB (HT578_12310); glutamate synthase (NADPH) small chain: HT578_12315.
  5'-Methylthioadenosine <=> 5-Methylthio-D-ribose. 5'-Methylthioadenosine + H2O <=> Adenine + 5-Methylthio-D-ribose (R01401, EC 3.2.2.9). Catalysed by adenosylhomocysteine nucleosidase: HT578_09805.
  5'-Methylthioadenosine <=> S-Methyl-5-thio-D-ribose 1-phosphate. 5'-Methylthioadenosine + Orthophosphate <=> Adenine + S-Methyl-5-thio-D-ribose 1-phosphate (R01402, EC 2.4.2.28). Catalysed by 5'-methylthioadenosine phosphorylase: mtnP (HT578_06375); purine-nucleoside/S-methyl-5'-thioadenosine phosphorylase / adenosine deaminase: pgeF.
  4-Methylthio-2-oxobutanoic acid <=> L-Methionine. 4-Methylthio-2-oxobutanoic acid + L-Glutamate <=> L-Methionine + 2-Oxoglutarate (R07396, EC 2.6.1.57). Catalysed by aromatic-amino-acid transaminase: HT578_05365, HT578_17225.
  Cobyrinate <=> Cob(II)yrinate a,c diamide. Cobyrinate + 2 L-Glutamine + 2 ATP + 2 H2O <=> Cob(II)yrinate a,c diamide + 2 L-Glutamate + 2 ADP + 2 Orthophosphate (R05815, EC 6.3.5.11). Catalysed by cobyrinic acid a,c-diamide synthase: HT578_04820.
  5-Methylphenazine-1-carboxylate <=> Pyocyanine. 5-Methylphenazine-1-carboxylate + NADH + Oxygen <=> Pyocyanine + NAD+ + CO2 + H2O (R11346, EC 1.14.13.218). Catalysed by 5-methylphenazine-1-carboxylate 1-monooxygenase: HT578_01140.
  Dolichyl phosphate D-mannose + [Protein]-L-serine <=> (Man)1 (Ser/Thr)1. Dolichyl phosphate D-mannose + [Protein]-L-serine <=> Dolichyl phosphate + G13027 (R07620, EC 2.4.1.109). Catalysed by dolichyl-phosphate-mannose-protein mannosyltransferase: HT578_19895.
  5-Oxopentanoate <=> Glutarate. 5-Oxopentanoate + NAD+ + H2O <=> Glutarate + NADH + H+ (R02401, EC 1.2.1.20). Catalysed by succinate-semialdehyde dehydrogenase / glutarate-semialdehyde dehydrogenase: HT578_07430, HT578_08910, HT578_14775, HT578_15275, HT578_15410, HT578_21505.
  Delta1-Piperideine-2-carboxylate <=> L-Pipecolate. L-Pipecolate + NADP+ <=> Delta1-Piperideine-2-carboxylate + NADPH + H+ (R02203, EC 1.5.1.21). Catalysed by delta1-piperideine-2-carboxylate reductase: HT578_09505.
  Hydrogenobyrinate <=> Hydrogenobyrinate a,c diamide. Hydrogenobyrinate + 2 L-Glutamine + 2 ATP + 2 H2O <=> Hydrogenobyrinate a,c diamide + 2 Orthophosphate + 2 L-Glutamate + 2 ADP (R05224, EC 6.3.5.9). Catalysed by cobyrinic acid a,c-diamide synthase: HT578_04820.
  Hydrogenobyrinate a,c diamide <=> Cob(II)yrinate a,c diamide. Hydrogenobyrinate a,c diamide + Cobalt ion + ATP + H2O <=> Cob(II)yrinate a,c diamide + Orthophosphate + ADP + H+ (R05227, EC 6.6.1.2). Catalysed by cobaltochelatase CobN: HT578_14845; cobaltochelatase CobS: cobS (HT578_03520); cobaltochelatase CobT: cobT (HT578_03170).
  2-Phosphoglycolate <=> Glycolate. 2-Phosphoglycolate + H2O <=> Glycolate + Orthophosphate (R01334, EC 3.1.3.18). Catalysed by phosphoglycolate phosphatase: HT578_06485, HT578_20165.
  Hydroxypyruvate <=> D-Glycerate. D-Glycerate + NADP+ <=> Hydroxypyruvate + NADPH + H+ (R01392, EC 1.1.1.79, 1.1.1.81). Catalysed by glyoxylate/hydroxypyruvate reductase: HT578_17790.
  Demethylmenaquinol <=> Menaquinol. Demethylmenaquinol + S-Adenosyl-L-methionine <=> Menaquinol + S-Adenosyl-L-homocysteine (R09736, EC 2.1.1.163). Catalysed by demethylmenaquinone methyltransferase / 2-methoxy-6-polyprenyl-1,4-benzoquinol methylase: HT578_18510.
  Xylitol <=> D-Xylulose. Xylitol + NAD+ <=> D-Xylulose + NADH + H+ (R01896, EC 1.1.1.14). Catalysed by L-iditol 2-dehydrogenase: HT578_13535.
  trans-Cinnamate <=> cis-3-(3-Carboxyethenyl)-3,5-cyclohexadiene-1,2-diol. trans-Cinnamate + Oxygen + NADH + H+ <=> cis-3-(3-Carboxyethenyl)-3,5-cyclohexadiene-1,2-diol + NAD+ (R06783, EC 1.14.12.19). Catalysed by 3-phenylpropionate/trans-cinnamate dioxygenase ferredoxin reductase component: HT578_08770, HT578_08865, HT578_13925.
  4-Methylbenzyl alcohol <=> p-Tolualdehyde. 4-Methylbenzyl alcohol + NAD+ <=> p-Tolualdehyde + NADH + H+ (R05282, EC 1.1.1.90). Catalysed by aryl-alcohol dehydrogenase: HT578_01840, HT578_07745.
  2-Methylbenzyl alcohol <=> 2-Methylbenzaldehyde. 2-Methylbenzyl alcohol + NAD+ <=> 2-Methylbenzaldehyde + NADH + H+ (R05348, EC 1.1.1.90). Catalysed by aryl-alcohol dehydrogenase: HT578_01840, HT578_07745.
  3-Methylbenzyl alcohol <=> 3-Methylbenzaldehyde. 3-Methylbenzyl alcohol + NAD+ <=> 3-Methylbenzaldehyde + NADH + H+ (R05347, EC 1.1.1.90). Catalysed by aryl-alcohol dehydrogenase: HT578_01840, HT578_07745.
  5-Carboxy-2-pentenoyl-CoA <=> (3S)-3-Hydroxyadipyl-CoA. 5-Carboxy-2-pentenoyl-CoA + H2O <=> (3S)-3-Hydroxyadipyl-CoA (R06942, EC 4.2.1.17). Catalysed by enoyl-CoA hydratase: HT578_19975; 3-hydroxyacyl-CoA dehydrogenase / enoyl-CoA hydratase / 3-hydroxybutyryl-CoA epimerase: HT578_01865.
  (3S)-3-Hydroxyadipyl-CoA <=> 3-Oxoadipyl-CoA. (3S)-3-Hydroxyadipyl-CoA + NAD+ <=> 3-Oxoadipyl-CoA + NADH + H+ (R06941, EC 1.1.1.157, 1.1.1.35). Catalysed by 3-hydroxybutyryl-CoA dehydrogenase: HT578_12240, HT578_14500; 3-hydroxyacyl-CoA dehydrogenase / enoyl-CoA hydratase / 3-hydroxybutyryl-CoA epimerase: HT578_01865.
  3-Oxoadipyl-CoA <=> Succinyl-CoA. Succinyl-CoA + Acetyl-CoA <=> CoA + 3-Oxoadipyl-CoA (R00829, EC 2.3.1.16). Catalysed by acetyl-CoA acyltransferase: HT578_14190, HT578_17390, HT578_21410.
  3,4-Dihydroxy-L-phenylalanine <=> 4,5-seco-Dopa. 3,4-Dihydroxy-L-phenylalanine + Oxygen <=> 4,5-seco-Dopa (R08836, EC 1.13.11.-). Catalysed by 4,5-DOPA dioxygenase extradiol: ygiD (HT578_01430), ygiD (HT578_04620).
  Coproporphyrin III <=> Fe-coproporphyrin III. Fe-coproporphyrin III + 2 H+ <=> Coproporphyrin III + Fe2+ (R11329, EC 4.99.1.9). Catalysed by protoporphyrin/coproporphyrin ferrochelatase: HT578_07860.
  Oxaloacetate <=> L-Aspartate. L-Aspartate + 2-Oxoglutarate <=> Oxaloacetate + L-Glutamate (R00355, EC 2.6.1.1). Catalysed by aspartate aminotransferase: HT578_15840.
  Glycine <=> 5-Aminolevulinate. Succinyl-CoA + Glycine <=> 5-Aminolevulinate + CoA + CO2 (R00830, EC 2.3.1.37). Catalysed by 5-aminolevulinate synthase: hemA (HT578_04415).
  N-Acetyl-L-citrulline <=> L-Citrulline. N-Acetyl-L-citrulline + H2O <=> Acetate + L-Citrulline (R09107, EC 3.5.1.16). Catalysed by acetylornithine deacetylase: HT578_04650.
  Anthraniloyl-CoA <=> 2-Methylquinolin-4-ol. Anthraniloyl-CoA + 2 Malonyl-CoA <=> 2-Methylquinolin-4-ol + 3 CO2 + 3 CoA (R12049, EC 2.3.1.-). Catalysed by acyl carrier protein: HT578_00200.
  Indoleglycerol phosphate <=> Indole. Indoleglycerol phosphate <=> Indole + D-Glyceraldehyde 3-phosphate (R02340, EC 4.2.1.20). Catalysed by tryptophan synthase alpha chain: HT578_21160; tryptophan synthase beta chain: trpB.
  Nitrogen <=> Ammonia. 16 ATP + Nitrogen + 8 Reduced ferredoxin + 8 H+ + 16 H2O <=> 16 Orthophosphate + 16 ADP + 8 Oxidized ferredoxin + 2 Ammonia + Hydrogen (R05185, EC 1.18.6.1). Catalysed by nitrogenase molybdenum-iron protein alpha chain: nifD (HT578_08610); nitrogenase iron protein NifH: nifH (HT578_08615); nitrogenase molybdenum-iron protein beta chain: nifK (HT578_08605).
  Acetate <=> Acetyl-CoA. ATP + Acetate + CoA <=> AMP + Diphosphate + Acetyl-CoA (R00235, EC 6.2.1.1). Catalysed by acetyl-CoA synthetase: acs (HT578_01655).
  5,10-Methylenetetrahydrofolate <=> 5-Methyltetrahydrofolate. 5-Methyltetrahydrofolate + NAD+ <=> 5,10-Methylenetetrahydrofolate + NADH + H+ (R07168, EC 1.5.1.54). Catalysed by methylenetetrahydrofolate reductase (NADH): HT578_07780, metF (HT578_16065).
  2-trans,6-trans-Farnesal <=> Farnesoic acid. 2-trans,6-trans-Farnesal + NAD+ + H2O <=> Farnesoic acid + NADH + H+ (R08146, EC 1.2.1.3). Catalysed by aldehyde dehydrogenase (NAD+): HT578_07475, HT578_09115.
  Maleamate <=> Maleic acid. Maleic acid + Ammonia <=> Maleamate + H2O (R03540, EC 3.5.1.107). Catalysed by maleamate amidohydrolase: HT578_02000.
  Maleic acid <=> Fumarate (R01087, EC 5.2.1.1). Catalysed by maleate isomerase: HT578_09385.
  L-Threonine <=> 2-Oxobutanoate. L-Threonine <=> 2-Oxobutanoate + Ammonia (R00996, EC 4.3.1.19). Catalysed by threonine dehydratase: HT578_04455, HT578_11425.
  S-Adenosyl-L-homocysteine <=> S-Ribosyl-L-homocysteine. S-Adenosyl-L-homocysteine + H2O <=> S-Ribosyl-L-homocysteine + Adenine (R00194, EC 3.2.2.9). Catalysed by adenosylhomocysteine nucleosidase: HT578_09805.
  L-Tryptophan <=> 7-Chloro-L-tryptophan. L-Tryptophan + FADH2 + Cl- + Oxygen + H+ <=> 7-Chloro-L-tryptophan + FAD + 2 H2O (R09570, EC 1.14.19.9). Catalysed by tryptophan 7-halogenase: HT578_16875.
  Ammonia <=> L-Glutamine. ATP + L-Glutamate + Ammonia <=> ADP + Orthophosphate + L-Glutamine (R00253, EC 6.3.1.2). Catalysed by glutamine synthetase: glnA (HT578_11340).
  (2R)-3-Sulfolactate <=> 3-Sulfopyruvate. (2R)-3-Sulfolactate + NAD+ <=> 3-Sulfopyruvate + NADH + H+ (R07136, EC 1.1.1.37). Catalysed by malate dehydrogenase: mdh.
  3-Oxopropanoate <=> Acetyl-CoA. 3-Oxopropanoate + CoA + NAD+ <=> Acetyl-CoA + CO2 + NADH + H+ (R00705, EC 1.2.1.18, 1.2.1.27). Catalysed by malonate-semialdehyde dehydrogenase (acetylating) / methylmalonate-semialdehyde dehydrogenase: HT578_17955, HT578_19955.
  3-Oxopropanoate <=> Acetyl-CoA. 3-Oxopropanoate + CoA + NADP+ <=> Acetyl-CoA + CO2 + NADPH + H+ (R00706, EC 1.2.1.18). Catalysed by malonate-semialdehyde dehydrogenase (acetylating) / methylmalonate-semialdehyde dehydrogenase: HT578_17955, HT578_19955.
  2-Hydroxy-5-carboxymethylmuconate semialdehyde <=> 5-Carboxymethyl-2-hydroxymuconate. 2-Hydroxy-5-carboxymethylmuconate semialdehyde + NAD+ + H2O <=> 5-Carboxymethyl-2-hydroxymuconate + NADH + H+ (R04418, EC 1.1.1.312, 1.2.1.60). Catalysed by 5-carboxymethyl-2-hydroxymuconic-semialdehyde dehydrogenase: HT578_09315; 2-hydroxy-4-carboxymuconate semialdehyde hemiacetal dehydrogenase: HT578_08925, HT578_09615.
  2-Hydroxycyclohexane-1-carbonyl-CoA <=> 2-Oxocyclohexane-1-carbonyl-CoA. 2-Hydroxycyclohexane-1-carbonyl-CoA + NAD+ <=> 2-Oxocyclohexane-1-carbonyl-CoA + NADH + H+ (R05582, EC 1.1.1.-). Catalysed by 2-hydroxycyclohexanecarboxyl-CoA dehydrogenase: HT578_14155.
  D-Galacturonate <=> D-Tagaturonate (R01983, EC 5.3.1.12). Catalysed by glucuronate isomerase: uxaC.
  Acetoacetate <=> (R)-3-Hydroxybutanoate. (R)-3-Hydroxybutanoate + NAD+ <=> Acetoacetate + NADH + H+ (R01361, EC 1.1.1.30). Catalysed by 3-hydroxybutyrate dehydrogenase: HT578_16100.
  dTDP-4-oxo-2,6-dideoxy-D-glucose <=> dTDP-4-oxo-2,3,6-trideoxy-D-glucose. dTDP-4-oxo-2,6-dideoxy-D-glucose + Reduced ferredoxin + H+ <=> dTDP-4-oxo-2,3,6-trideoxy-D-glucose + H2O + Oxidized ferredoxin (R08930, EC 4.2.1.164). Catalysed by dTDP-4-dehydro-2,6-dideoxy-D-glucose 3-dehydratase: HT578_04935.
  L-Serine <=> Pyruvate. L-Serine <=> Pyruvate + Ammonia (R00220, EC 4.3.1.19). Catalysed by threonine dehydratase: HT578_04455, HT578_11425.
  3-Aminopropanal <=> beta-Alanine. 3-Aminopropanal + NAD+ + H2O <=> beta-Alanine + NADH + H+ (R00904, EC 1.2.1.3). Catalysed by aldehyde dehydrogenase (NAD+): HT578_07475, HT578_09115.
  8-Amino-7-(carboxyamino)nonanoate <=> Dethiobiotin. 8-Amino-7-(carboxyamino)nonanoate + ATP <=> Dethiobiotin + ADP + Orthophosphate (R12934, EC 6.3.3.3). Catalysed by dethiobiotin synthetase: HT578_11310, bioD.
  dTDP-glucose <=> dTDP-4-oxo-6-deoxy-D-glucose. dTDP-glucose <=> dTDP-4-oxo-6-deoxy-D-glucose + H2O (R06513, EC 4.2.1.46). Catalysed by dTDP-glucose 4,6-dehydratase: HT578_04945.
  L-Histidine <=> Hercynine. L-Histidine + 3 S-Adenosyl-L-methionine + H+ <=> Hercynine + 3 S-Adenosyl-L-homocysteine (R01169, EC 2.1.1.44). Catalysed by L-histidine Nalpha-methyltransferase: egtD (HT578_10945).
  1D-myo-Inositol 3-phosphate <=> myo-Inositol. 1D-myo-Inositol 3-phosphate + H2O <=> myo-Inositol + Orthophosphate (R01187, EC 3.1.3.25). Catalysed by myo-inositol-1(or 4)-monophosphatase: HT578_00840, HT578_12505.
  N4-Acetylaminobutanal <=> 4-Acetamidobutanoate. N4-Acetylaminobutanal + NAD+ + H2O <=> 4-Acetamidobutanoate + NADH + H+ (R05050, EC 1.2.1.3). Catalysed by aldehyde dehydrogenase (NAD+): HT578_07475, HT578_09115.
  1-Acyl-sn-glycerol 3-phosphate <=> Phosphatidate. Phosphatidate + CoA <=> 1-Acyl-sn-glycerol 3-phosphate + Acyl-CoA (R02241, EC 2.3.1.51). Catalysed by 1-acyl-sn-glycerol-3-phosphate acyltransferase: HT578_11145.
  (S)-1-Pyrroline-5-carboxylate <=> L-Proline. L-Proline + NAD+ <=> (S)-1-Pyrroline-5-carboxylate + NADH + H+ (R01248, EC 1.5.1.2). Catalysed by pyrroline-5-carboxylate reductase: proC.
  3-(Methylthio)propanoyl-CoA <=> 3-(Methylthio)acryloyl-CoA. 3-(Methylthio)propanoyl-CoA + Acceptor <=> 3-(Methylthio)acryloyl-CoA + Reduced acceptor (R11130, EC 1.3.99.41). Catalysed by 3-(methylsulfanyl)propanoyl-CoA dehydrogenase: HT578_17400, HT578_21955.
  Canthaxanthin <=> Phoenicoxanthin. Canthaxanthin + 2 Reduced ferredoxin + H+ + Oxygen <=> Phoenicoxanthin + 2 Oxidized ferredoxin + H2O (R07568, EC 1.14.15.24). Catalysed by beta-carotene 3-hydroxylase: HT578_10750.
  Phoenicoxanthin <=> Astaxanthin. Phoenicoxanthin + 2 Reduced ferredoxin + H+ + Oxygen <=> Astaxanthin + 2 Oxidized ferredoxin + H2O (R07572, EC 1.14.15.24). Catalysed by beta-carotene 3-hydroxylase: HT578_10750.
  Succinate semialdehyde <=> Succinate. Succinate semialdehyde + NAD+ + H2O <=> Succinate + NADH + H+ (R00713, EC 1.2.1.16). Catalysed by succinate-semialdehyde dehydrogenase / glutarate-semialdehyde dehydrogenase: HT578_07430, HT578_08910, HT578_14775, HT578_15275, HT578_15410, HT578_21505.
  Succinate semialdehyde <=> Succinate. Succinate semialdehyde + NADP+ + H2O <=> Succinate + NADPH + H+ (R00714, EC 1.2.1.16, 1.2.1.79). Catalysed by succinate-semialdehyde dehydrogenase / glutarate-semialdehyde dehydrogenase: HT578_07430, HT578_08910, HT578_14775, HT578_15275, HT578_15410, HT578_21505.
  alpha-D-Glucose 6-phosphate <=> D-Glucose 1-phosphate. D-Glucose 1-phosphate <=> alpha-D-Glucose 6-phosphate (R00959, EC 5.4.2.2). Catalysed by phosphoglucomutase: HT578_20710.
  Benzyl alcohol <=> Benzaldehyde. Benzyl alcohol + NAD+ <=> Benzaldehyde + NADH + H+ (R01763, EC 1.1.1.90). Catalysed by aryl-alcohol dehydrogenase: HT578_01840, HT578_07745.
  L-Arogenate <=> L-Phenylalanine. L-Arogenate <=> L-Phenylalanine + H2O + CO2 (R00691, EC 4.2.1.51). Catalysed by prephenate dehydratase: HT578_15000.
  L-Ornithine <=> Putrescine. L-Ornithine <=> Putrescine + CO2 (R00670, EC 4.1.1.17). Catalysed by ornithine decarboxylase: HT578_04425.
  D-Arginine <=> 5-Guanidino-2-oxopentanoate. D-Arginine + Acceptor + H2O <=> 5-Guanidino-2-oxopentanoate + Ammonia + Reduced acceptor (R11018, EC 1.4.99.6). Catalysed by D-arginine dehydrogenase: HT578_06195.
  GDP-4-dehydro-6-deoxy-D-mannose <=> GDP-L-fucose. GDP-L-fucose + NADP+ <=> GDP-4-dehydro-6-deoxy-D-mannose + NADPH + H+ (R05692, EC 1.1.1.271). Catalysed by GDP-L-fucose synthase: HT578_08335.
  Hexadecanoic acid <=> Palmitoyl-CoA. ATP + Hexadecanoic acid + CoA <=> AMP + Palmitoyl-CoA + Diphosphate (R01280, EC 6.2.1.3). Catalysed by long-chain-fatty-acid---CoA ligase: HT578_13095, HT578_17375, HT578_21435.
  Ubiquinone + NADH + H+ => Ubiquinol + NAD+. Ubiquinone + NADH + H+ + 4 H+ <=> Ubiquinol + NAD+ + 4 H+ (R11945, EC 7.1.1.2). Catalysed by NADH-quinone oxidoreductase subunit A: ndhC (HT578_02980); NADH-quinone oxidoreductase subunit B: HT578_02975; NADH-quinone oxidoreductase subunit C: HT578_02970; NADH-quinone oxidoreductase subunit D: HT578_02965; NADH-quinone oxidoreductase subunit E: nuoE (HT578_02950); NADH-quinone oxidoreductase subunit F: nuoF (HT578_02945); NADH-quinone oxidoreductase subunit G: HT578_02940; NADH-quinone oxidoreductase subunit H: nuoH (HT578_02935); NADH-quinone oxidoreductase subunit I: nuoI (HT578_02930); NADH-quinone oxidoreductase subunit J: HT578_02925; NADH-quinone oxidoreductase subunit K: nuoK (HT578_02920); NADH-quinone oxidoreductase subunit L: nuoL (HT578_02915); NADH-quinone oxidoreductase subunit M: HT578_02910; NADH-quinone oxidoreductase subunit N: nuoN (HT578_02905).
  D-Ribose 5-phosphate <=> 5-Phospho-alpha-D-ribose 1-diphosphate. ATP + D-Ribose 5-phosphate <=> AMP + 5-Phospho-alpha-D-ribose 1-diphosphate (R01049, EC 2.7.6.1). Catalysed by ribose-phosphate pyrophosphokinase: HT578_10070, HT578_15530.

This pathway is Metabolic pathways - Novosphingobium decolorationis.
KEGG pathway ndr01100
